Cardiolipin Biosynthesis CL(10:0/13:0/i-17:0/18:2(9Z,11Z)) (SMP0599211)

Organism: Rattus norvegicus
Category: Metabolite Pathway / Metabolic
Propagated by homology from SMP0177350

Description
Cardiolipin (CL) is an important component of the inner mitochondrial membrane where it constitutes about 20% of the total lipid composition. It is essential for the optimal function of numerous enzymes that are involved in mitochondrial energy metabolism (Wikipedia). Cardiolipin biosynthesis occurs mainly in the mitochondria, but there also exists an alternative synthesis route for CDP-diacylglycerol that takes place in the endoplasmic reticulum. This second route may supplement this pathway. All membrane-localized enzymes are coloured dark green in the image. First, dihydroxyacetone phosphate (or glycerone phosphate) from glycolysis is used by the cytosolic enzyme glycerol-3-phosphate dehydrogenase [NAD(+)] to synthesize sn-glycerol 3-phosphate. Second, the mitochondrial outer membrane enzyme glycerol-3-phosphate acyltransferase esterifies an acyl-group to the sn-1 position of sn-glycerol 3-phosphate to form 1-acyl-sn-glycerol 3-phosphate (lysophosphatidic acid or LPA). Third, the enzyme 1-acyl-sn-glycerol-3-phosphate acyltransferase converts LPA into phosphatidic acid (PA or 1,2-diacyl-sn-glycerol 3-phosphate) by esterifying an acyl-group to the sn-2 position of the glycerol backbone. PA is then transferred to the inner mitochondrial membrane to continue cardiolipin synthesis. Fourth, magnesium-dependent phosphatidate cytidylyltransferase catalyzes the conversion of PA into CDP-diacylglycerol. Fifth, CDP-diacylglycerol--glycerol-3-phosphate 3-phosphatidyltransferase synthesizes phosphatidylglycerophosphate (PGP). Sixth, phosphatidylglycerophosphatase and protein-tyrosine phosphatase dephosphorylates PGP to form phosphatidylglycerol (PG). Last, cardiolipin synthase catalyzes the synthesis of cardiolipin by transferring a phosphatidyl group from a second CDP-diacylglycerol to PG. It requires a divalent metal cation cofactor.

References
PMID 15057822, PMID 22673903, PMID 15489334, PMID 15632090